nies144 (asaldivar93/haematococcus_lacustris): G_Brassinosteroid biosynthesis
Organism: an organism or community that the file does not name
7 reactions and 1 gene.

1. Delta5-3-ketosteroid isomerase
   Campesterol -> Campest-4-en-3beta-ol  (cytoplasm)

2. 3-beta-hydroxysteroid dehydrogenase
   NAD+ + Campest-4-en-3beta-ol -> H+ + NADH + Campest-4-en-3-one  (cytoplasm)

3. campestanol synthesis
   H+ + NADH + 5alpha-Campestan-3-one -> NAD+ + Campestanol  (cytoplasm)

4. campestanol hydroxylase
   H+ + NADPH + O2 + Campestanol -> H2O + NADP+ + 6alpha-Hydroxycampestanol  (cytoplasm)

5. 6alpha-hydroxycampestanol dehydrogenase
   NAD+ + 6alpha-Hydroxycampestanol -> H+ + NADH + 6-Oxocampestanol  (cytoplasm)

6. cathasterone:brassinosteroid C23alpha-hydroxylase
   H+ + NADPH + O2 + Cathasterone -> H2O + NADP+ + Teasterone  (cytoplasm)

7. teasterone:brassinosteroid C3-oxidoreductase
   NAD+ + Teasterone -> H+ + NADH + 3-Dehydroteasterone  (cytoplasm)
   Genes: GFH16362.1